Fructose and mannose metabolism in Yersinia pseudotuberculosis serotype O:1b (strain IP 31758)
Subsystem of Path2Models BMID000000141446, a genome-scale metabolic model of Yersinia pseudotuberculosis serotype O:1b (strain IP 31758). It holds 29 reactions and 46 genes.
The model assigns no subsystems; reactions are grouped by the KEGG pathway of their KEGG reaction, so a group may be only a fragment of its pathway. Arrows are two-way because the pipeline did not curate directions.

1. D-fructose-1,6-bisphosphate D-glyceraldehyde-3-phosphate-lyase (glycerone-phosphate-forming) (MNXR2184_i), EC 4.1.2.13
   D-fructofuranose 1,6-bisphosphate(4-) <=> D-glyceraldehyde 3-phosphate + glycerone phosphate  (intracellular)
   Genes: YpsIP31758_0850 or YpsIP31758_4026 or MetaCyc_GH71_2807_MONOMER or MetaCyc_GH71_3614_MONOMER or MetaCyc_GH71_868_MONOMER

2. D-glyceraldehyde-3-phosphate aldose-ketose-isomerase (MNXR5115_i), EC 5.3.1.1
   glycerone phosphate <=> D-glyceraldehyde 3-phosphate  (intracellular)
   Genes: YpsIP31758_0096 or MetaCyc_GH71_99_MONOMER

3. D-Fructose 1-phosphate D-glyceraldehyde-3-phosphate-lyase (MNXR2185_i), EC 4.1.2.13
   D-glyceraldehyde + glycerone phosphate <=> D-fructofuranose 1-phosphate(2-)  (intracellular)
   Genes: YpsIP31758_0850 or YpsIP31758_4026 or MetaCyc_GH71_2807_MONOMER or MetaCyc_GH71_3614_MONOMER or MetaCyc_GH71_868_MONOMER

4. Protein-N(pai)-phosphohistidine:sugar N(pai)-phosphotransferase (MNXR59461_i), EC 2.7.1.69
   2 H(+) + Protein histidine + D-fructofuranose 1-phosphate(2-) <=> beta-D-fructofuranose + Protein N(pi)-phospho-L-histidine  (intracellular)
   Genes: YpsIP31758_2681 or YpsIP31758_2683

5. Protein-N(pai)-phosphohistidine:sugar N(pai)-phosphotransferase (MNXR35750_i), EC 2.7.1.69
   2 H(+) + Protein histidine + D-sorbitol-6-phosphate <=> D-mannitol + Protein N(pi)-phospho-L-histidine  (intracellular)
   Genes: YpsIP31758_4128

6. Protein-N(pai)-phosphohistidine:sugar N(pai)-phosphotransferase (MNXR15097_i), EC 2.7.1.69
   2 H(+) + D-mannopyranose 6-phosphate(2-) + Protein histidine <=> D-mannopyranose + Protein N(pi)-phospho-L-histidine  (intracellular)
   Genes: YpsIP31758_2368 or YpsIP31758_2369 or YpsIP31758_2370

7. ATP:D-mannose 6-phosphotransferase (MNXR2949_i), EC 2.7.1.1, 2.7.1.7
   H(+) + D-mannopyranose 6-phosphate(2-) + ADP <=> D-mannopyranose + ATP  (intracellular)
   Genes: YpsIP31758_2368 or YpsIP31758_2369 or YpsIP31758_2370

8. D-Mannitol:NAD+ 2-oxidoreductase (MNXR56588_i), EC 1.1.1.11, 1.1.1.67
   H(+) + NADH(2-) + beta-D-fructofuranose <=> D-mannitol + NAD(+)  (intracellular)
   Genes: YpsIP31758_1812

9. D-Glucitol:NAD+ 2-oxidoreductase (MNXR55906_i), EC 1.1.1.12, 1.1.1.14, 1.1.1.15, 1.1.1.9
   H(+) + NADH(2-) + beta-D-fructofuranose <=> D-glucitol + NAD(+)  (intracellular)
   Genes: YpsIP31758_1506

10. D-Mannitol-1-phosphate:NAD+ 5-oxidoreductase (MNXR35749_i), EC 1.1.1.140, 1.1.1.17
   H(+) + NADH(2-) + beta-D-fructofuranose 6-phosphate(2-) <=> NAD(+) + D-sorbitol-6-phosphate  (intracellular)
   Genes: YpsIP31758_4127

11. GDP-D-mannose:NAD+ 6-oxidoreductase (MNXR6837_i), EC 1.1.1.132
   H2O + 2 NAD(+) + GDP-alpha-D-mannose <=> 3 H(+) + 2 NADH(2-) + GDP-D-mannuronate  (intracellular)
   Genes: MetaCyc_GH71_2013_MONOMER

12. alpha-D-Glucose aldose-ketose-isomerase (MNXR59201_i), EC 5.3.1.5
   alpha-D-glucose <=> beta-D-fructofuranose  (intracellular)
   Genes: YpsIP31758_4102

13. D-Fructose 2-phosphate phosphatase (MNXR59198_i), EC 3.1.3.-
   H2O + beta-D-fructofuranose 2-phosphate(2-) <=> beta-D-fructofuranose + phosphate  (intracellular)
   Genes: YpsIP31758_1446

14. ATP:D-fructose 6-phosphotransferase (MNXR35952_i), EC 2.7.1.1, 2.7.1.4
   H(+) + ADP + beta-D-fructofuranose 6-phosphate(2-) <=> beta-D-fructofuranose + ATP  (intracellular)
   Genes: YpsIP31758_3140

15. ATP:D-fructose 1-phosphotransferase (MNXR20480_i), EC 2.7.1.3
   H(+) + ADP + D-fructofuranose 1-phosphate(2-) <=> beta-D-fructofuranose + ATP  (intracellular)
   Genes: YpsIP31758_2681 or YpsIP31758_2683

16. ATP:D-fructose-1-phosphate 6-phosphotransferase (MNXR2301_i), EC 2.7.1.56
   H(+) + D-fructofuranose 1,6-bisphosphate(4-) + ADP <=> ATP + D-fructofuranose 1-phosphate(2-)  (intracellular)
   Genes: YpsIP31758_2682 or MetaCyc_GH71_2741_MONOMER

17. L-Rhamnulose-1-phosphate lactaldehyde-lyase (MNXR4634_i), EC 4.1.2.19
   (S)-lactaldehyde + glycerone phosphate <=> L-rhamnulose 1-phosphate(2-)  (intracellular)
   Genes: YpsIP31758_3757 or MetaCyc_GH71_3855_MONOMER

18. ATP:L-rhamnulose 1-phosphotransferase (MNXR4631_i), EC 2.7.1.5
   H(+) + L-rhamnulose 1-phosphate(2-) + ADP <=> L-rhamnulose + ATP  (intracellular)
   Genes: YpsIP31758_3755 or MetaCyc_GH71_3853_MONOMER

19. L-Rhamnose ketol-isomerase (MNXR4630_i), EC 5.3.1.14
   L-rhamnulose <=> L-rhamnopyranose  (intracellular)
   Genes: YpsIP31758_3756 or MetaCyc_GH71_3854_MONOMER

20. R02438 (MNXR15054_i)
   L-rhamnofuranose <=> L-rhamnopyranose  (intracellular)

21. ATP:D-fructose-6-phosphate 1-phosphotransferase (MNXR39694_i), EC 2.7.1.11
   H(+) + D-fructofuranose 1,6-bisphosphate(4-) + ADP <=> ATP + beta-D-fructofuranose 6-phosphate(2-)  (intracellular)
   Genes: YpsIP31758_0089 or YpsIP31758_0100 or YpsIP31758_3621 or MetaCyc_GH71_92_MONOMER

22. D-Fructose-1,6-bisphosphate 1-phosphohydrolase (MNXR39683_i), EC 3.1.3.11
   H2O + D-fructofuranose 1,6-bisphosphate(4-) <=> beta-D-fructofuranose 6-phosphate(2-) + phosphate  (intracellular)
   Genes: YpsIP31758_0100 or YpsIP31758_3621 or YpsIP31758_0089 or MetaCyc_GH71_103_MONOMER or MetaCyc_GH71_3715_MONOMER

23. D-mannose-6-phosphate aldose-ketose-isomerase (MNXR35641_i), EC 5.3.1.8
   beta-D-fructofuranose 6-phosphate(2-) <=> D-mannopyranose 6-phosphate(2-)  (intracellular)
   Genes: YpsIP31758_1874 or MetaCyc_GH71_1919_MONOMER

24. D-mannose 6-phosphate 1,6-phosphomutase (MNXR4351_i), EC 5.4.2.8
   alpha-D-mannose 1-phosphate(2-) <=> D-mannopyranose 6-phosphate(2-)  (intracellular)
   Genes: YpsIP31758_1525 or YpsIP31758_3037 or MetaCyc_GH71_1565_MONOMER or MetaCyc_GH71_3116_MONOMER

25. diphosphate:D-fructose-6-phosphate 1-phosphotransferase (MNXR39690_i), EC 2.7.1.90
   H(+) + D-fructofuranose 1,6-bisphosphate(4-) + phosphate <=> diphosphate(3-) + beta-D-fructofuranose 6-phosphate(2-)  (intracellular)
   Genes: YpsIP31758_0089 or YpsIP31758_0100 or YpsIP31758_3621

26. GTP:alpha-D-mannose-1-phosphate guanylyltransferase (MNXR3412_i), EC 2.7.7.13
   H(+) + GTP + alpha-D-mannose 1-phosphate(2-) <=> diphosphate(3-) + GDP-alpha-D-mannose  (intracellular)
   Genes: YpsIP31758_3039 or MetaCyc_GH71_3118_MONOMER

27. GDP-mannose 4,6-hydro-lyase (GDP-4-dehydro-6-deoxy-D-mannose-forming) (MNXR2783_i), EC 4.2.1.47
   H2O + GDP-4-dehydro-6-deoxy-alpha-D-mannose(2-) <=> GDP-alpha-D-mannose  (intracellular)
   Genes: YpsIP31758_3041 or MetaCyc_GH71_3120_MONOMER

28. GDP:D-mannose-1-phosphate guanylyltransferase (MNXR55693_i), EC 2.7.7.22
   H(+) + GDP-alpha-D-mannose + phosphate <=> H(+) + GDP(2-) + alpha-D-mannose 1-phosphate(2-)  (intracellular)
   Genes: YpsIP31758_3039 or MetaCyc_GH71_3118_MONOMER

29. GDP-L-fucose:NADP+ 4-oxidoreductase (3,5-epimerizing) (MNXR2597_i), EC 1.1.1.271
   H(+) + GDP-4-dehydro-6-deoxy-alpha-D-mannose(2-) + NADPH <=> GDP-beta-L-fucose(2-) + NADP(+)  (intracellular)
   Genes: YpsIP31758_3040 or MetaCyc_GH71_3119_MONOMER

Genes: YpsIP31758_0850, YpsIP31758_4026, MetaCyc_GH71_2807_MONOMER, MetaCyc_GH71_3614_MONOMER, MetaCyc_GH71_868_MONOMER, YpsIP31758_0096, MetaCyc_GH71_99_MONOMER, YpsIP31758_0089, YpsIP31758_0100, YpsIP31758_3621, MetaCyc_GH71_92_MONOMER, MetaCyc_GH71_103_MONOMER, MetaCyc_GH71_3715_MONOMER, YpsIP31758_2681, YpsIP31758_2683, YpsIP31758_1506, YpsIP31758_4102, YpsIP31758_1812, YpsIP31758_1446, YpsIP31758_4128, YpsIP31758_2368, YpsIP31758_2369, YpsIP31758_2370, YpsIP31758_3140, YpsIP31758_4127, YpsIP31758_1874, MetaCyc_GH71_1919_MONOMER, YpsIP31758_1525, YpsIP31758_3037, MetaCyc_GH71_1565_MONOMER, MetaCyc_GH71_3116_MONOMER, YpsIP31758_3040, MetaCyc_GH71_3119_MONOMER, YpsIP31758_3041, MetaCyc_GH71_3120_MONOMER, YpsIP31758_3039, MetaCyc_GH71_3118_MONOMER, YpsIP31758_2682, MetaCyc_GH71_2741_MONOMER, YpsIP31758_3756, MetaCyc_GH71_3854_MONOMER, YpsIP31758_3755, MetaCyc_GH71_3853_MONOMER, YpsIP31758_3757, MetaCyc_GH71_3855_MONOMER, MetaCyc_GH71_2013_MONOMER